One subsystem of The Consensus Genome-Scale Metabolic Model of Yeast (hongzhonglu/digital_cell_course), a genome-scale metabolic model of Saccharomyces cerevisiae S288C: 63 reactions and 40 genes.

- AMP + H+ + H2O → ammonium + IMP in the cytoplasm. adenosine monophosphate deaminase (EC 3.5.4.6), encoded by AMD1 [YML035C]. KEGG R00181; MetaNetX MNXR95824.
- H2O + IMP → inosine + phosphate in the cytoplasm. 5'-nucleotidase (IMP) (EC 3.1.3.99), encoded by ISN1 [YOR155C]. PMID 12735798. KEGG R01126; MetaNetX MNXR102030.
- ATP + inosine → ADP + H+ + IMP in the cytoplasm. insosine kinase, no gene assigned. KEGG R01131; MetaNetX MNXR100845.
- GTP + IMP + L-aspartate → adenylo-succinate + GDP + 2 H+ + phosphate in the cytoplasm. adenylosuccinate synthase (EC 6.3.4.4), encoded by ADE12 [YNL220W]. KEGG R01135; MetaNetX MNXR95495.
- adenylo-succinate ⇌ AMP + fumarate in the cytoplasm. adenylosuccinate lyase (EC 4.3.2.2), encoded by ADE13 [YLR359W]. KEGG R01083; MetaNetX MNXR95493.
- H2O + IMP + NAD → H+ + NADH + xanthosine-5-phosphate in the cytoplasm. IMP dehydrogenase (EC 1.1.1.205), encoded by IMD2 [YHR216W] or IMD3 [YLR432W] or IMD4 [YML056C]. PMID 11003640. KEGG R01130; MetaNetX MNXR100830.
- ATP + H2O + L-glutamine + xanthosine-5-phosphate → AMP + diphosphate + GMP + 2 H+ + L-glutamate in the cytoplasm. GMP synthase (EC 6.3.5.2), encoded by GUA1 [YMR217W]. KEGG R01231; MetaNetX MNXR100384.
- ATP + GMP → ADP + GDP in the cytoplasm. guanylate kinase (EC 2.7.4.8), encoded by GUK1 [YDR454C]. KEGG R00332; MetaNetX MNXR100144.
- H2O + xanthosine-5-phosphate → phosphate + xanthosine in the cytoplasm. 5'-nucleotidase (XMP), no gene assigned. KEGG R02719; MetaNetX MNXR102029.
- phosphoribosyl-formamido-carboxamide ⇌ H2O + IMP in the cytoplasm. inosine monophosphate cyclohydrolase (EC 2.1.2.3, 3.5.4.10), encoded by ADE16 [YLR028C] or ADE17 [YMR120C]. KEGG R01127; MetaNetX MNXR100783.
- AMP + ATP → 2 ADP in the cytoplasm. adenylate kinase (EC 2.7.4.3), encoded by FAP7 [YDL166C] or ADK1 [YDR226W]. KEGG R00127; MetaNetX MNXR95450.
- ADP + ATP + H+ → P(1),P(4)-bis(5'-adenosyl) tetraphosphate + phosphate in the cytoplasm. ATP adenylyltransferase (EC 2.7.7.5, 2.7.7.53), encoded by APA2 [YDR530C]. KEGG R00126; MetaNetX MNXR95435.
- H2O + P(1),P(4)-bis(5'-adenosyl) tetraphosphate ⇌ 2 ADP + 2 H+ in the cytoplasm. Ap4A hydrolase (EC 3.6.1.29), encoded by HNT2 [YDR305C]. KEGG R00125; MetaNetX MNXR95856.
- ADP + GTP + H+ → P1-(5'-adenosyl),P4-(5'-guanosyl) tetraphosphate + phosphate in the cytoplasm. ATP adenylyltransferase (EC 2.7.7.5, 2.7.7.53), encoded by APA1 [YCL050C]. MetaNetX MNXR136085.
- GDP + GTP + H+ → P(1),P(4)-bis(5'-guanosyl) tetraphosphate + phosphate in the cytoplasm. ATP adenylyltransferase (EC 2.7.7.5, 2.7.7.53), encoded by APA1 [YCL050C]. MetaNetX MNXR96127.
- ADP + H2O → AMP + H+ + phosphate in the cytoplasm. nucleoside diphosphatase (EC 3.6.1.5), encoded by YND1 [YER005W]. PMID 10409709. KEGG R00122; MetaNetX MNXR96129.
- GDP + H2O → GMP + H+ + phosphate in the cytoplasm. nucleoside diphosphatase (EC 3.6.1.5), encoded by YND1 [YER005W]. PMID 10409709. KEGG R00328; MetaNetX MNXR101928.
- ATP + GDP → ADP + GTP in the cytoplasm. nucleoside diphosphate kinase (EC 2.7.4.6), encoded by YNK1 [YKL067W]. KEGG R00330; MetaNetX MNXR96119.
- GTP + H2O → GDP + H+ + phosphate in the cytoplasm. nucleoside triphosphatase (EC 3.6.1.5), encoded by FUN12 [YAL035W] or DNM1 [YLL001W] or YND1 [YER005W]. PMID 10409709. KEGG R00335; MetaNetX MNXR102043.
- H2O + L-glutamine + PRPP → 5-phosphoribosylamine + diphosphate + L-glutamate in the cytoplasm. phosphoribosylpyrophosphate amidotransferase (EC 2.4.2.14), encoded by ADE4 [YMR300C]. KEGG R01072; MetaNetX MNXR100287.
- 5-phosphoribosylamine + ATP + L-glycine → 5-phospho-ribosyl-glycineamide + ADP + H+ + phosphate in the cytoplasm. phosphoribosylglycinamidine synthetase (EC 6.3.3.1, 6.3.4.13), encoded by ADE57 [YGL234W]. KEGG R04144; MetaNetX MNXR103139.
- 10-formyl-THF + 5-phospho-ribosyl-glycineamide → 5'-phosphoribosyl-N-formylglycineamide + H+ + THF in the cytoplasm. glycinamide ribotide transformylase (EC 2.1.2.2), encoded by ADE8 [YDR408C]. KEGG R04325; MetaNetX MNXR99623.
- 5'-phosphoribosyl-N-formylglycineamide + ATP + H2O + L-glutamine → 5'-phosphoribosyl-N-formylglycineamidine + ADP + H+ + L-glutamate + phosphate in the cytoplasm. 5'-phosphoribosylformyl glycinamidine synthetase (EC 6.3.5.3), encoded by ADE6 [YGR061C]. KEGG R04463; MetaNetX MNXR108904.
- 5'-phosphoribosyl-N-formylglycineamidine + ATP → 5'-phosphoribosyl-5-aminoimidazole + ADP + H+ + phosphate in the cytoplasm. phopshoribosylaminoimidazole synthetase (EC 6.3.3.1, 6.3.4.13), encoded by ADE57 [YGL234W]. KEGG R04208; MetaNetX MNXR139261. MetaNetX ID curated (PR #220) | alternative MetaNetX ID MNXR108734 (PR #220) | model.S(601,678) curated (PR #222)
- 5'-phosphoribosyl-5-aminoimidazole + CO2 → H+ + phosphoribosyl-carboxy-aminoimidazole in the cytoplasm. phosphoribosylaminoimidazole-carboxylase (EC 4.1.1.21), encoded by ADE2 [YOR128C]. KEGG R04209; MetaNetX MNXR108735. alternative MetaNetX ID MNXR136160 (PR #220) | KEGG ID curated (PR #220) | alternative KEGG ID "R07404, R7405" (PR #220) | model.S(288,700) curated (PR #222) | model.S(324,700) curated (PR #222) | model.S(610,700) curated (PR #222) | model.S(1035,700) curated (PR #222)
- ATP + L-aspartate + phosphoribosyl-carboxy-aminoimidazole → 5'-phosphoribosyl-4-(N-succinocarboxamide)-5-aminoimidazole + ADP + 2 H+ + phosphate in the cytoplasm. phosphoribosyl amino imidazolesuccinocarbozamide synthetase (EC 6.3.2.6), encoded by ADE1 [YAR015W]. KEGG R04591; MetaNetX MNXR108987. model.S(601,697) curated (PR #222)
- 5'-phosphoribosyl-4-(N-succinocarboxamide)-5-aminoimidazole → AICAR + fumarate in the cytoplasm. adenylosuccinate lyase (AICAR) (EC 4.3.2.2), encoded by ADE13 [YLR359W]. KEGG R04559; MetaNetX MNXR108966.
- 10-formyl-THF + AICAR ⇌ phosphoribosyl-formamido-carboxamide + THF in the cytoplasm. phosphoribosylaminoimidazolecarboxamide formyltransferase (EC 2.1.2.3, 3.5.4.10), encoded by ADE16 [YLR028C] or ADE17 [YMR120C]. KEGG R04560; MetaNetX MNXR95639.
- ATP + H+ + TRX1 → dATP + H2O + TRX1 disulphide in the cytoplasm. ribonucleoside-triphosphate reductase (ATP), encoded by TRX2 [YGR209C]. KEGG R02014; MetaNetX MNXR104070. alternative MetaNetX ID MNXR137376 (PR #220) | model.S(601,741) curated (PR #222)
- dATP + H+ + H2O → ammonium + dITP in the cytoplasm. dATP deamination, no gene assigned. MetaNetX MNXR97174.
- ATP + dIDP ⇌ ADP + dITP in the cytoplasm. nucleoside diphosphate kinase (EC 2.7.4.6), encoded by YNK1 [YKL067W]. KEGG R03530; MetaNetX MNXR101934.
- dATP + H2O → dADP + H+ + phosphate in the cytoplasm. Endopolyphosphatase (EC 3.6.1.10) (Deoxyadenosine triphosphate phosphohydrolase) (dATP phosphohydrolase) (EC 3.6.1.-) (Exopolyphosphatase) (EC 3.6.1.11) (Phosphate metabolism protein 5), encoded by PPN1 [YDR452W]. added after new annotation (PR #142)
- ATP + dADP → ADP + dATP in the cytoplasm. nucleoside diphosphate kinase (EC 2.7.4.6), encoded by YNK1 [YKL067W]. KEGG R01137; MetaNetX MNXR101940.
- dADP + H+ + H2O → ammonium + dIDP in the cytoplasm. dADP deamination, no gene assigned.
- ATP + dAMP ⇌ ADP + dADP in the cytoplasm. deoxyadenylate kinase, encoded by FAP7 [YDL166C]. KEGG R01547; MetaNetX MNXR96117.
- GTP + H+ + TRX1 → dGTP + H2O + TRX1 disulphide in the cytoplasm. ribonucleoside-triphosphate reductase (GTP), encoded by TRX2 [YGR209C]. KEGG R02020; MetaNetX MNXR104073. alternative MetaNetX ID MNXR137377 (PR #220) | model.S(601,743) curated (PR #222)
- dGTP + H2O → dGDP + H+ + phosphate in the cytoplasm. nucleoside-triphosphatase (dGTP), no gene assigned. MetaNetX MNXR102044.
- ATP + dGMP ⇌ ADP + dGDP in the cytoplasm. deoxyguanylate kinase (dGMP:ATP) (EC 2.7.4.8), encoded by GUK1 [YDR454C]. KEGG R02090; MetaNetX MNXR97320.
- ATP + dGDP → ADP + dGTP in the cytoplasm. nucleoside diphosphate kinase (EC 2.7.4.6), encoded by YNK1 [YKL067W]. KEGG R01857; MetaNetX MNXR96118.
- dGDP + H2O → dGMP + H+ + phosphate in the cytoplasm. nucleoside-diphosphatase (dGDP), no gene assigned. MetaNetX MNXR101929.
- ADP + H+ + TRX1 → dADP + H2O + TRX1 disulphide in the cytoplasm. ribonucleotide reductase (EC 1.17.4.1), encoded by RNR1 [YER070W] or RNR4 [YGR180C] or RNR3 [YIL066C] or RNR2 [YJL026W]. KEGG R02017; MetaNetX MNXR104060. alternative MetaNetX ID MNXR137337 (PR #220) | model.S(601,745) curated (PR #222)
- ADP + H+ + TRX1 → dADP + H2O + TRX1 disulphide in the nucleus. ribonucleotide reductase (EC 1.17.4.1), encoded by RNR1 [YER070W] or RNR4 [YGR180C] or RNR3 [YIL066C] or RNR2 [YJL026W]. KEGG R02017; MetaNetX MNXR104060. alternative MetaNetX ID MNXR137337 (PR #220) | model.S(607,746) curated (PR #222)
- GDP + H+ + TRX1 → dGDP + H2O + TRX1 disulphide in the cytoplasm. ribonucleotide reductase (EC 1.17.4.1), encoded by RNR1 [YER070W] or RNR4 [YGR180C] or RNR3 [YIL066C] or RNR2 [YJL026W]. KEGG R02019; MetaNetX MNXR104062. alternative MetaNetX ID MNXR137338 (PR #220) | model.S(601,749) curated (PR #222)
- GDP + H+ + TRX1 → dGDP + H2O + TRX1 disulphide in the nucleus. ribonucleotide reductase (EC 1.17.4.1), encoded by RNR1 [YER070W] or RNR4 [YGR180C] or RNR3 [YIL066C] or RNR2 [YJL026W]. KEGG R02019; MetaNetX MNXR104062. alternative MetaNetX ID MNXR137338 (PR #220) | model.S(607,750) curated (PR #222)
- AMP + H2O → adenosine + phosphate in the cytoplasm. 5'-nucleotidase (AMP), no gene assigned. KEGG R00183; MetaNetX MNXR102037.
- adenosine + ATP → ADP + AMP + H+ in the cytoplasm. adenosine kinase (EC 2.7.1.20), encoded by ADO1 [YJR105W]. KEGG R00185; MetaNetX MNXR95456.
- adenosine + phosphate ⇌ adenine + alpha-D-ribose 1-phosphate(2-) in the cytoplasm. adenosine phosphorylase (EC 2.4.2.1), encoded by PNP1 [YLR209C]. Rhea 27642; KEGG R01561; MetaNetX MNXR133777. New rxns from databases curation (PR #304)
- adenine + PRPP → AMP + diphosphate in the cytoplasm. adenine phosphoribosyltransferase (EC 2.4.2.7), encoded by APT2 [YDR441C] or APT1 [YML022W]. PMID 9864350. KEGG R00190; MetaNetX MNXR95482.
- ATP + H+ + H2O → ammonium + ITP in the cytoplasm. ATP deamination, no gene assigned. KEGG R00088; MetaNetX MNXR96130.
- H2O + ITP → H+ + IDP + phosphate in the cytoplasm. nucleoside triphosphatase (EC 3.6.1.5), encoded by YND1 [YER005W]. KEGG R00719; MetaNetX MNXR100892.
- H2O + IDP → H+ + IMP + phosphate in the cytoplasm. nucleoside diphosphatase (EC 3.6.1.5), encoded by YND1 [YER005W]. KEGG R00961; MetaNetX MNXR100807.
- ATP + IDP → ADP + ITP in the cytoplasm. nucleoside diphosphate kinase (EC 2.7.4.6), encoded by YNK1 [YKL067W]. KEGG R00722; MetaNetX MNXR101941.
- ADP + H+ + H2O → ammonium + IDP in the cytoplasm. ADP deamination, no gene assigned. KEGG R00123; MetaNetX MNXR106399.
- H2O + ADP-D-ribose 1''-phosphate ⇌ phosphate + ADP-ribose in the cytoplasm. ADP-ribose 1''-phosphate phosphatase (EC 3.1.3.84) (EC 3.2.2.-) ([Protein ADP-ribosylglutamate] hydrolase), encoded by POA1 [YBR022W] or PDL32 [YMR087W]. added after new annotation (PR #142)
- H2O + ADP-ribose ⇌ AMP + 2 H+ + D-ribofuranose 5-phosphate in the cytoplasm. ADP-ribose pyrophosphatase (EC 3.6.1.13) (ADP-ribose diphosphatase) (ADP-ribose phosphohydrolase) (Adenosine diphosphoribose pyrophosphatase) (ADPR-PPase), encoded by YSA1 [YBR111C]. added after new annotation (PR #142)
- H2O + polyphosphate ⇌ H+ + 2 phosphate in the cytoplasm. Polyphosphate phosphohydrolase (EC 3.6.1.10, 3.6.1.-, 3.6.1.11), encoded by PPX1 [YHR201C] or PPN1 [YDR452W]. KEGG R03042; MetaNetX MNXR107906. added after new annotation (PR #142)
- H2O + guanosine 2'-monophosphate → guanosine + phosphate in the cytoplasm. alkaline phosphatase (EC 3.1.3.-), no gene assigned. MetaNetX MNXR118732. added after the Biolog update (PR #149); metacyc:RXN-14512;guanosine 2'-monophosphate_P Source
- ATP + guanosine → ADP + GMP + H+ in the cytoplasm. guanosine kinase, no gene assigned. KEGG R01228; MetaNetX MNXR100432.
- H2O + 3'-GMP → guanosine + phosphate in the cytoplasm. Guanosine 3'-phosphate phosphohydrolase (EC 3.1.3.6), no gene assigned. KEGG R02148; MetaNetX MNXR94936. added after the Biolog update (PR #149); rhea:27862;3'-GMP_P Source
- H2O + 3'-AMP → adenosine + phosphate in the cytoplasm. adenosine 3'-phosphate phosphohydrolase (EC 3.1.3.6), no gene assigned. KEGG R01562; MetaNetX MNXR94935. added after the Biolog update (PR #149); rhea:27898;3'-AMP_P Source
- H2O + triphosphate → diphosphate + phosphate in the cytoplasm. Triphosphate phosphohydrolase (EC 3.6.1.25), encoded by PPX1 [YHR201C] or PPN1 [YDR452W]. KEGG R00138; MetaNetX MNXR103069. added after the Biolog update (PR #149); rhea:14157;triphosphate_P Source
- adenosine 2'-phosphate + H2O → adenosine + phosphate in the cytoplasm. alkaline phosphatase (EC 3.1.3.-), no gene assigned. MetaNetX MNXR118733. added after the Biolog update (PR #149); rhea:37343;adenosine 2'-phosphate_P Source
- H2O + P(1),P(3)-bis(5'-adenosyl) triphosphate → ADP + AMP + 2 H+ in the cytoplasm. bis(5'-adenosyl)-triphosphatase (EC 3.6.1.29), encoded by HNT2 [YDR305C]. Rhea 13893; KEGG R00187; MetaNetX MNXR96340. New rxns from databases curation (PR #304)

Subsystem: Purine metabolism